One subsystem of AGORA2 Lachnospiraceae bacterium 7 1 58FAA, a genome-scale metabolic model of Lachnospiraceae bacterium 7 1 58FAA, version 2.01: 5 reactions and 9 genes.
Reactions are grouped by the subsystem they have in other AGORA2 strains.

reaction | equation | compartment | EC | gene rule | PMID
glutamate racemase | D-Glutamate ⇌ L-glutamate | cytoplasm | 5.1.1.3 | HMPREF0995_RS23350 | -
Glutamine Synthetase | ATP + L-glutamate + Ammonium → ADP + L-glutamine + H+ + phosphate | cytoplasm | 6.3.1.2 | HMPREF0995_RS17120 or HMPREF0995_RS17335 | -
glutaminase | L-glutamine + H2O → L-glutamate + Ammonium | cytoplasm | 1.4.1.13, 1.4.7.1, 3.5.1.2, 3.5.1.38, 4.3.3.6, 6.3.4.2, 6.3.5.2, 6.3.5.4, 6.3.5.5 | HMPREF0995_RS08985 | -
glutamate dehydrogenase (NADP) | L-glutamate + H2O + NADP+ ⇌ 2-Oxoglutarate + H+ + NADPH + Ammonium | cytoplasm | 1.4.1.4 | HMPREF0995_RS06040 | -
L-Glutamate:NADP+ oxidoreductase (transaminating) | 2 L-glutamate + NADP+ ⇌ 2-Oxoglutarate + L-glutamine + H+ + NADPH | cytoplasm | 1.4.1.13 | (HMPREF0995_RS14185 or HMPREF0995_RS17350 or HMPREF0995_RS02340) and HMPREF0995_RS17345 | -

Subsystem: Glutamate metabolism